A KEGG organism pathway
Organism: Ictalurus punctatus (channel catfish) (Eukaryotes > Animals > Fishes > Siluriformes)
The steps and any description are KEGG's general ones. This genome's genes are matched to them by orthology.

[Reaction sequence 1]
1) ADP => dADP. dADP + Thioredoxin disulfide + H2O <=> Thioredoxin + ADP (R02017, EC 1.17.4.1). Catalysed by ribonucleoside-diphosphate reductase subunit M1: rrm1 (108279224); ribonucleoside-diphosphate reductase subunit M2: 100304963, rrm2b (108256937).
2) dADP <=> dATP. ATP + dADP <=> ADP + dATP (R01137, EC 2.7.4.6). Catalysed by nucleoside-diphosphate kinase: nm23 (100304503), nme7 (100528088), nme3 (100528368), nme6 (108257533), nme4 (108276282); adenylate/nucleoside-diphosphate kinase: 108257971.
3) New starting compound: GDP => dGDP. dGDP + Thioredoxin disulfide + H2O <=> GDP + Thioredoxin (R02019, EC 1.17.4.1). Catalysed by ribonucleoside-diphosphate reductase subunit M1: rrm1; ribonucleoside-diphosphate reductase subunit M2: 100304963, rrm2b.
4) dGDP <=> dGTP. ATP + dGDP <=> ADP + dGTP (R01857, EC 2.7.4.6). Catalysed by nucleoside-diphosphate kinase: nm23, nme7, nme3, nme6, nme4; adenylate/nucleoside-diphosphate kinase: 108257971.
5) New starting compound: CDP => dCDP. dCDP + Thioredoxin disulfide + H2O <=> Thioredoxin + CDP (R02024, EC 1.17.4.1). Catalysed by ribonucleoside-diphosphate reductase subunit M1: rrm1; ribonucleoside-diphosphate reductase subunit M2: 100304963, rrm2b.
6) dCDP <=> dCTP. ATP + dCDP <=> ADP + dCTP (R02326, EC 2.7.4.6). Catalysed by nucleoside-diphosphate kinase: nm23, nme7, nme3, nme6, nme4; adenylate/nucleoside-diphosphate kinase: 108257971.
7) New starting compound: UDP <=> dUDP. dUDP + Thioredoxin disulfide + H2O <=> Thioredoxin + UDP (R02018, EC 1.17.4.1). Catalysed by ribonucleoside-diphosphate reductase subunit M1: rrm1; ribonucleoside-diphosphate reductase subunit M2: 100304963, rrm2b.
8) dUDP <=> dUTP. ATP + dUDP <=> ADP + dUTP (R02331, EC 2.7.4.6). Catalysed by nucleoside-diphosphate kinase: nm23, nme7, nme3, nme6, nme4; adenylate/nucleoside-diphosphate kinase: 108257971.

[Reaction sequence 2]
1) AMP => IMP. AMP + H2O <=> IMP + Ammonia (R00181, EC 3.5.4.6). Catalysed by AMP deaminase: ampd1 (108265707), ampd2b (108265746), ampd3a (108270886), ampd2a (108281078), ampd3b (124626815).
2) IMP => Inosine. IMP + H2O <=> Inosine + Orthophosphate (R01126, EC 3.1.3.5). Catalysed by 5'-nucleotidase: nt5c1aa (100528266), nt5c1bb (108257680), nt5c2b (108258961), 108261693, nt5c2a (108263204), nt5c1ab (108269929), 108274303, nt5c2l1 (108277147); 5'-nucleotidase: nt5e (108279846).
3) From the substrate of step 1: AMP => Adenosine. AMP + H2O <=> Adenosine + Orthophosphate (R00183, EC 3.1.3.5). Catalysed by 5'-nucleotidase: nt5c1aa, nt5c1bb, nt5c2b, 108261693, nt5c2a, nt5c1ab, 108274303, nt5c2l1; 5'-nucleotidase: nt5e.
4) Adenosine => Inosine. Adenosine + H2O <=> Inosine + Ammonia (R01560, EC 3.5.4.4). Catalysed by purine-nucleoside/S-methyl-5'-thioadenosine phosphorylase / adenosine deaminase: lacc1 (108266591); adenosine deaminase CECR1: ada2a (108268949), ada2b (108279883).
5) Inosine <=> Hypoxanthine. Inosine + Orthophosphate <=> Hypoxanthine + alpha-D-Ribose 1-phosphate (R01863, EC 2.4.2.1). Catalysed by purine-nucleoside phosphorylase: pnp4a (108254835), pnp6 (108264829), pnp5a (108267282), pnp4b (108272756), 108280898; purine-nucleoside/S-methyl-5'-thioadenosine phosphorylase / adenosine deaminase: lacc1.
6) Hypoxanthine => Xanthine. Hypoxanthine + NAD+ + H2O <=> Xanthine + NADH + H+ (R01768, EC 1.17.1.4). Catalysed by xanthine dehydrogenase/oxidase: xdh (108269840). Alternatively: Hypoxanthine + Oxygen + H2O <=> Xanthine + Hydrogen peroxide (R01769, EC 1.17.3.2). Catalysed by xanthine dehydrogenase/oxidase: xdh.
7) Xanthine => Urate. Xanthine + NAD+ + H2O <=> Urate + NADH + H+ (R02103, EC 1.17.1.4). Catalysed by xanthine dehydrogenase/oxidase: xdh. Alternatively: Xanthine + H2O + Oxygen <=> Urate + Hydrogen peroxide (R02107, EC 1.17.3.2). Catalysed by xanthine dehydrogenase/oxidase: xdh.

[Reaction sequence 3]
1) UDP <=> dUDP. Reaction R02018 (rrm1, 100304963, rrm2b), as in step 7 of reaction sequence 1.
2) dUDP <=> dUTP. Reaction R02331 (nm23, nme7, nme3, nme6, nme4, 108257971), as in step 8 of reaction sequence 1.
3) dUTP => dUMP. dUTP + H2O <=> dUMP + Diphosphate (R02100, EC 3.6.1.23). Catalysed by dUTP diphosphatase: dut (108264288).
4) dUMP => dTMP. dUMP + 5,10-Methylenetetrahydrofolate <=> Dihydrofolate + dTMP (R02101, EC 2.1.1.45). Catalysed by thymidylate synthase: tyms (108268181).
5) dTMP => dTDP. ATP + dTMP <=> ADP + dTDP (R02094, EC 2.7.4.9). Catalysed by dTMP kinase: dtymk (108272028).
6) dTDP <=> dTTP. ATP + dTDP <=> ADP + dTTP (R02093, EC 2.7.4.6). Catalysed by nucleoside-diphosphate kinase: nm23, nme7, nme3, nme6, nme4; adenylate/nucleoside-diphosphate kinase: 108257971.

[Reaction sequence 4]
1) IMP => N6-(1,2-Dicarboxyethyl)-AMP. GTP + IMP + L-Aspartate <=> GDP + Orthophosphate + N6-(1,2-Dicarboxyethyl)-AMP (R01135, EC 6.3.4.4). Catalysed by adenylosuccinate synthase: adss2 (108263536), adss1 (108269458), adss2l (108279199).
2) N6-(1,2-Dicarboxyethyl)-AMP => AMP. N6-(1,2-Dicarboxyethyl)-AMP <=> Fumarate + AMP (R01083, EC 4.3.2.2). Catalysed by adenylosuccinate lyase: adsl (108259839).
3) AMP <=> ADP. ATP + AMP <=> 2 ADP (R00127, EC 2.7.4.3). Catalysed by adenylate kinase: ak2 (100528636), ak8 (108255384), ak5l (108255392), ak7a (108257562), ak1 (108260195), ak5 (108267592), 108269777, ak7b (108269780), ak4 (108271776); adenylate kinase: ak6 (100528582); adenylate/nucleoside-diphosphate kinase: 108257971. Alternatively: Nucleoside triphosphate + AMP <=> NDP + ADP (R00333, EC 2.7.4.10). Catalysed by nucleoside-triphosphate--adenylate kinase: ak3 (108276759).
4) ADP <=> ATP. ATP + NDP <=> ADP + Nucleoside triphosphate (R00331, EC 2.7.4.6). Catalysed by nucleoside-diphosphate kinase: nm23, nme7, nme3, nme6, nme4; adenylate/nucleoside-diphosphate kinase: 108257971.

[Reaction sequence 5]
1) IMP => Xanthosine 5'-phosphate. IMP + NAD+ + H2O <=> Xanthosine 5'-phosphate + NADH + H+ (R01130, EC 1.1.1.205). Catalysed by IMP dehydrogenase: impdh1a (108264359), impdh2 (108265904).
2) Xanthosine 5'-phosphate => GMP. ATP + Xanthosine 5'-phosphate + Ammonia <=> AMP + Diphosphate + GMP (R01230, EC 6.3.5.2). Catalysed by GMP synthase (glutamine-hydrolysing): gmps (124628121). Alternatively: ATP + Xanthosine 5'-phosphate + L-Glutamine + H2O <=> AMP + Diphosphate + GMP + L-Glutamate (R01231, EC 6.3.5.2). Catalysed by GMP synthase (glutamine-hydrolysing): gmps.
3) GMP <=> GDP. ATP + GMP <=> ADP + GDP (R00332, EC 2.7.4.8). Catalysed by guanylate kinase: guk1b (100528365), guk1a (108267530).
4) GDP <=> GTP. ATP + GDP <=> ADP + GTP (R00330, EC 2.7.4.6). Catalysed by nucleoside-diphosphate kinase: nm23, nme7, nme3, nme6, nme4; adenylate/nucleoside-diphosphate kinase: 108257971.

[Reaction sequence 6]
1) UMP <=> UDP. ATP + UMP <=> ADP + UDP (R00158, EC 2.7.4.14). Catalysed by UMP-CMP kinase: cmpk1 (108267647), 108268039; UMP-CMP kinase 2, mitochondrial: cmpk2 (108270477).
2) UDP <=> UTP. ATP + UDP <=> ADP + UTP (R00156, EC 2.7.4.6). Catalysed by nucleoside-diphosphate kinase: nm23, nme7, nme3, nme6, nme4; adenylate/nucleoside-diphosphate kinase: 108257971.
3) UTP => CTP. ATP + UTP + Ammonia <=> ADP + Orthophosphate + CTP (R00571, EC 6.3.4.2). Catalysed by CTP synthase: ctps1b (108269645), ctps1a (108273315). Alternatively: ATP + UTP + L-Glutamine + H2O <=> ADP + Orthophosphate + CTP + L-Glutamate (R00573, EC 6.3.4.2). Catalysed by CTP synthase: ctps1b, ctps1a.
4) CTP <=> CDP. ATP + CDP <=> ADP + CTP (R00570, EC 2.7.4.6). Catalysed by nucleoside-diphosphate kinase: nm23, nme7, nme3, nme6, nme4; adenylate/nucleoside-diphosphate kinase: 108257971.

[Reaction sequence 7]
1) GMP => Guanosine. GMP + H2O <=> Guanosine + Orthophosphate (R01227, EC 3.1.3.5). Catalysed by 5'-nucleotidase: nt5c1aa, nt5c1bb, nt5c2b, 108261693, nt5c2a, nt5c1ab, 108274303, nt5c2l1; 5'-nucleotidase: nt5e.
2) Guanosine <=> Guanine. Guanosine + Orthophosphate <=> Guanine + alpha-D-Ribose 1-phosphate (R02147, EC 2.4.2.1). Catalysed by purine-nucleoside phosphorylase: pnp4a, pnp6, pnp5a, pnp4b, 108280898; purine-nucleoside/S-methyl-5'-thioadenosine phosphorylase / adenosine deaminase: lacc1.
3) Guanine => Xanthine. Guanine + H2O <=> Xanthine + Ammonia (R01676, EC 3.5.4.3). Catalysed by guanine deaminase: gda (108255774).
4) Xanthine => Urate. Reaction R02103 (xdh), as in step 7 of reaction sequence 2. Alternatively: Reaction R02107 (xdh), as in step 7 of reaction sequence 2.

[Further reactions]
- ADP => AMP. ADP + H2O <=> AMP + Orthophosphate (R00122, EC 3.6.1.5). Catalysed by apyrase: entpd3 (108268748), entpd8 (108271729), entpd1 (108274253).
- Adenine <=> AMP. AMP + Diphosphate <=> Adenine + 5-Phospho-alpha-D-ribose 1-diphosphate (R00190, EC 2.4.2.7). Catalysed by adenine phosphoribosyltransferase: aprt (100528219).
- Hypoxanthine => IMP. IMP + Diphosphate <=> Hypoxanthine + 5-Phospho-alpha-D-ribose 1-diphosphate (R01132, EC 2.4.2.8). Catalysed by hypoxanthine phosphoribosyltransferase: hprt1 (100528167), 108268988, hprt1l (108274759).
- GDP => GMP. GDP + H2O <=> GMP + Orthophosphate (R00328, EC 3.6.1.5, 3.6.1.6). Catalysed by apyrase: entpd3, entpd8, entpd1; ectonucleoside triphosphate diphosphohydrolase 5/6: entpd5b (108257529), entpd5a (108269455), entpd6 (108270072); soluble calcium-activated nucleotidase 1: cant1b (108270889); ectonucleoside triphosphate diphosphohydrolase 4: entpd4 (108265395).
- GMP => IMP. IMP + Ammonia + NADP+ <=> GMP + NADPH + H+ (R01134, EC 1.7.1.7). Catalysed by GMP reductase: 100528441, gmpr (108257268), 108267954.
- Deoxyguanosine => dGMP. ATP + Deoxyguanosine <=> ADP + dGMP (R01967, EC 2.7.1.113). Catalysed by deoxycitidine/deoxyadenosine/deoxyguanosine kinase: zgc:110540 (108278442), dck (108279081); deoxyguanosine kinase: dguok (108256054).
- dGMP => Deoxyguanosine. dGMP + H2O <=> Deoxyguanosine + Orthophosphate (R01968, EC 3.1.3.5, 3.1.3.89). Catalysed by 5'-nucleotidase: nt5c1aa, nt5c1bb, nt5c2b, 108261693, nt5c2a, nt5c1ab, 108274303, nt5c2l1; 5'-deoxynucleotidase: hddc2 (100528767); 5'-nucleotidase: nt5e.
- Deoxyguanosine <=> Guanine. Deoxyguanosine + Orthophosphate <=> Guanine + 2-Deoxy-D-ribose 1-phosphate (R01969, EC 2.4.2.1). Catalysed by purine-nucleoside phosphorylase: pnp4a, pnp6, pnp5a, pnp4b, 108280898.
- Guanine => GMP. GMP + Diphosphate <=> Guanine + 5-Phospho-alpha-D-ribose 1-diphosphate (R01229, EC 2.4.2.8). Catalysed by hypoxanthine phosphoribosyltransferase: hprt1, 108268988, hprt1l.
- dGMP <=> dGDP. ATP + dGMP <=> ADP + dGDP (R02090, EC 2.7.4.8). Catalysed by guanylate kinase: guk1b, guk1a.
- CDP => CMP. CDP + H2O <=> CMP + Orthophosphate (R00514, EC 3.6.1.5). Catalysed by apyrase: entpd3, entpd8, entpd1.
- UMP => Uridine. UMP + H2O <=> Uridine + Orthophosphate (R00963, EC 3.1.3.5). Catalysed by 5'-nucleotidase: nt5c1aa, nt5c1bb, nt5c2b, 108261693, nt5c2a, nt5c1ab, 108274303, nt5c2l1; 5'-nucleotidase: nt5e.
- Uridine => UMP. ATP + Uridine <=> ADP + UMP (R00964, EC 2.7.1.48). Catalysed by uridine kinase: uck2a (108265664), uckl1b (108276050), uck1 (108279177), si:ch211-243j20.2 (108279217).
- Uridine => UMP. GTP + Uridine <=> GDP + UMP (R00968, EC 2.7.1.48). Catalysed by uridine kinase: uck2a, uckl1b, uck1, si:ch211-243j20.2.
- Uridine <=> Uracil. Uridine + Orthophosphate <=> Uracil + alpha-D-Ribose 1-phosphate (R01876, EC 2.4.2.3). Catalysed by uridine phosphorylase: 100528868, 108261810, 108262504, upp2 (108266824).
- CMP => Cytidine. CMP + H2O <=> Cytidine + Orthophosphate (R00511, EC 3.1.3.5, 3.1.3.91). Catalysed by 5'-nucleotidase: nt5c1aa, nt5c1bb, nt5c2b, 108261693, nt5c2a, nt5c1ab, 108274303, nt5c2l1; 5'-nucleotidase: nt5e; 7-methylguanosine nucleotidase: nt5c3a (100529037), 108273774.
- Cytidine => CMP. ATP + Cytidine <=> ADP + CMP (R00513, EC 2.7.1.48). Catalysed by uridine kinase: uck2a, uckl1b, uck1, si:ch211-243j20.2.
- CMP <=> CDP. ATP + CMP <=> ADP + CDP (R00512, EC 2.7.4.14). Catalysed by UMP-CMP kinase: cmpk1, 108268039; UMP-CMP kinase 2, mitochondrial: cmpk2.
- Cytidine => CMP. GTP + Cytidine <=> GDP + CMP (R00517, EC 2.7.1.48). Catalysed by uridine kinase: uck2a, uckl1b, uck1, si:ch211-243j20.2.
- Cytidine => Uridine. Cytidine + H2O <=> Uridine + Ammonia (R01878, EC 3.5.4.5). Catalysed by cytidine deaminase: cdab (108255155), zgc:103586 (108267558), cdaa (108275845).
- dCTP => dCMP. dCTP + H2O <=> dCMP + Diphosphate (R01668, EC 3.6.1.12). Catalysed by dCTP diphosphatase: dctpp1 (108260658).
- dCMP => dUMP. dCMP + H2O <=> dUMP + Ammonia (R01663, EC 3.5.4.12). Catalysed by dCMP deaminase: 108263713, dctd (108263714).
- dUMP => dUDP. ATP + dUMP <=> ADP + dUDP (R02098, EC 2.7.4.9). Catalysed by dTMP kinase: dtymk.
- dUMP => Deoxyuridine. dUMP + H2O <=> Deoxyuridine + Orthophosphate (R02102, EC 3.1.3.5, 3.1.3.89). Catalysed by 5'-nucleotidase: nt5c1aa, nt5c1bb, nt5c2b, 108261693, nt5c2a, nt5c1ab, 108274303, nt5c2l1; 5'-deoxynucleotidase: hddc2; 5'-nucleotidase: nt5e.
- Deoxyuridine => dUMP. ATP + Deoxyuridine <=> ADP + dUMP (R02099, EC 2.7.1.21). Catalysed by thymidine kinase: tk1 (100528309), tk2 (108259222).
- dCMP => Deoxycytidine. dCMP + H2O <=> Deoxycytidine + Orthophosphate (R01664, EC 3.1.3.5, 3.1.3.89). Catalysed by 5'-nucleotidase: nt5c1aa, nt5c1bb, nt5c2b, 108261693, nt5c2a, nt5c1ab, 108274303, nt5c2l1; 5'-deoxynucleotidase: hddc2; 5'-nucleotidase: nt5e.
- Deoxycytidine => dCMP. ATP + Deoxycytidine <=> ADP + dCMP (R01666, EC 2.7.1.74). Catalysed by deoxycitidine/deoxyadenosine/deoxyguanosine kinase: zgc:110540, dck.
- dCMP <=> dCDP. ATP + dCMP <=> ADP + dCDP (R01665, EC 2.7.4.14). Catalysed by UMP-CMP kinase: cmpk1, 108268039; UMP-CMP kinase 2, mitochondrial: cmpk2.
- Deoxycytidine => Deoxyuridine. Deoxycytidine + H2O <=> Deoxyuridine + Ammonia (R02485, EC 3.5.4.5). Catalysed by cytidine deaminase: cdab, zgc:103586, cdaa.
- dTMP => Thymidine. dTMP + H2O <=> Thymidine + Orthophosphate (R01569, EC 3.1.3.5, 3.1.3.89). Catalysed by 5'-nucleotidase: nt5c1aa, nt5c1bb, nt5c2b, 108261693, nt5c2a, nt5c1ab, 108274303, nt5c2l1; 5'-deoxynucleotidase: hddc2; 5'-nucleotidase: nt5e.
- Thymidine => dTMP. ATP + Thymidine <=> ADP + dTMP (R01567, EC 2.7.1.21). Catalysed by thymidine kinase: tk1, tk2.
- Thymidine <=> Thymine. Thymidine + Orthophosphate <=> Thymine + 2-Deoxy-D-ribose 1-phosphate (R01570, EC 2.4.2.4). Catalysed by thymidine phosphorylase: tymp (108279442).
- dTDP => dTMP. dTDP + H2O <=> dTMP + Orthophosphate (R02092, EC 3.6.1.5). Catalysed by apyrase: entpd3, entpd8, entpd1.
- dTTP => dTDP. dTTP + H2O <=> dTDP + Orthophosphate (R02095, EC 3.6.1.5). Catalysed by apyrase: entpd3, entpd8, entpd1.
- dTTP => dTMP. dTTP + H2O <=> dTMP + Diphosphate (R11323, EC 3.6.1.9, 3.6.1.-). Catalysed by ectonucleotide pyrophosphatase/phosphodiesterase family member 1/3: enpp1 (108256475), 108274609; putative bifunctional nucleoside triphosphate pyrophosphatase / methyltransferase: asmtl (108266971).
- Adenosine <=> AMP. ATP + Adenosine <=> ADP + AMP (R00185, EC 2.7.1.20). Catalysed by adenosine kinase: adka (108263185), adkb (108273867).
- Adenosine <=> Adenine. Adenosine + Orthophosphate <=> Adenine + alpha-D-Ribose 1-phosphate (R01561, EC 2.4.2.1). Catalysed by purine-nucleoside phosphorylase: pnp4a, pnp6, pnp5a, pnp4b, 108280898; purine-nucleoside/S-methyl-5'-thioadenosine phosphorylase / adenosine deaminase: lacc1.
- Xanthine => Xanthosine 5'-phosphate. Xanthosine 5'-phosphate + Diphosphate <=> Xanthine + 5-Phospho-alpha-D-ribose 1-diphosphate (R02142, EC 2.4.2.8). Catalysed by hypoxanthine phosphoribosyltransferase: hprt1, 108268988, hprt1l.
- Xanthosine 5'-phosphate => Xanthosine. Xanthosine 5'-phosphate + H2O <=> Xanthosine + Orthophosphate (R02719, EC 3.1.3.5). Catalysed by 5'-nucleotidase: nt5c1aa, nt5c1bb, nt5c2b, 108261693, nt5c2a, nt5c1ab, 108274303, nt5c2l1; 5'-nucleotidase: nt5e.
- Xanthosine <=> Xanthine. Xanthosine + Orthophosphate <=> Xanthine + alpha-D-Ribose 1-phosphate (R02297, EC 2.4.2.1). Catalysed by purine-nucleoside phosphorylase: pnp4a, pnp6, pnp5a, pnp4b, 108280898.
- ATP => ADP. ATP + H2O <=> ADP + Orthophosphate (R00086, EC 3.6.1.15, 3.6.1.5). Catalysed by apyrase: entpd3, entpd8, entpd1; nucleoside-triphosphatase: ntpcr (100528829).
- ATP => AMP. ATP + H2O <=> AMP + Diphosphate (R00087, EC 3.6.1.9). Catalysed by ectonucleotide pyrophosphatase/phosphodiesterase family member 1/3: enpp1, 108274609.
- GTP => GDP. GTP + H2O <=> GDP + Orthophosphate (R00335, EC 3.6.1.5). Catalysed by apyrase: entpd3, entpd8, entpd1.
- GTP => GMP. GTP + H2O <=> GMP + Diphosphate (R00426, EC 3.6.1.9). Catalysed by ectonucleotide pyrophosphatase/phosphodiesterase family member 1/3: enpp1, 108274609.
- UTP => UDP. UTP + H2O <=> UDP + Orthophosphate (R00159, EC 3.6.1.5). Catalysed by apyrase: entpd3, entpd8, entpd1.
- UTP => UMP. UTP + H2O <=> UMP + Diphosphate (R00662, EC 3.6.1.9, 3.6.1.-). Catalysed by ectonucleotide pyrophosphatase/phosphodiesterase family member 1/3: enpp1, 108274609; putative bifunctional nucleoside triphosphate pyrophosphatase / methyltransferase: asmtl.
- CTP => CMP. CTP + H2O <=> CMP + Diphosphate (R00515, EC 3.6.1.9, 3.6.1.-). Catalysed by ectonucleotide pyrophosphatase/phosphodiesterase family member 1/3: enpp1, 108274609; putative bifunctional nucleoside triphosphate pyrophosphatase / methyltransferase: asmtl.
- CTP => CDP. CTP + H2O <=> CDP + Orthophosphate (R00569, EC 3.6.1.5). Catalysed by apyrase: entpd3, entpd8, entpd1.
- XTP => Xanthosine 5'-phosphate. XTP + H2O <=> Xanthosine 5'-phosphate + Diphosphate (R02720, EC 3.6.1.66). Catalysed by XTP/dITP diphosphohydrolase: itpa (100528635).
- dIDP <=> dITP. ATP + dIDP <=> ADP + dITP (R03530, EC 2.7.4.6). Catalysed by nucleoside-diphosphate kinase: nm23, nme7, nme3, nme6, nme4; adenylate/nucleoside-diphosphate kinase: 108257971.
- dITP => 2'-Deoxyinosine 5'-phosphate. dITP + H2O <=> 2'-Deoxyinosine 5'-phosphate + Diphosphate (R03531, EC 3.6.1.66). Catalysed by XTP/dITP diphosphohydrolase: itpa.
- 2'-Deoxyinosine 5'-phosphate => Deoxyinosine. 2'-Deoxyinosine 5'-phosphate + H2O <=> Deoxyinosine + Orthophosphate (R12958, EC 3.1.3.5, 3.1.3.89). Catalysed by 5'-nucleotidase: nt5c1aa, nt5c1bb, nt5c2b, 108261693, nt5c2a, nt5c1ab, 108274303, nt5c2l1; 5'-deoxynucleotidase: hddc2; 5'-nucleotidase: nt5e.
- Deoxyinosine <=> Hypoxanthine. Deoxyinosine + Orthophosphate <=> Hypoxanthine + 2-Deoxy-D-ribose 1-phosphate (R02748, EC 2.4.2.1). Catalysed by purine-nucleoside phosphorylase: pnp4a, pnp6, pnp5a, pnp4b, 108280898.
- dIDP => 2'-Deoxyinosine 5'-phosphate. dIDP + H2O <=> 2'-Deoxyinosine 5'-phosphate + Orthophosphate (R10235, EC 3.6.1.64). Catalysed by U8 snoRNA-decapping enzyme: zgc:103759 (108276081).
- ITP => IDP. ITP + H2O <=> IDP + Orthophosphate (R00719, EC 3.6.1.5). Catalysed by apyrase: entpd3, entpd8, entpd1.
- IDP <=> ITP. ATP + IDP <=> ADP + ITP (R00722, EC 2.7.4.6). Catalysed by nucleoside-diphosphate kinase: nm23, nme7, nme3, nme6, nme4; adenylate/nucleoside-diphosphate kinase: 108257971.
- IDP => IMP. IDP + H2O <=> IMP + Orthophosphate (R00961, EC 3.6.1.5, 3.6.1.6, 3.6.1.64). Catalysed by apyrase: entpd3, entpd8, entpd1; ectonucleoside triphosphate diphosphohydrolase 5/6: entpd5b, entpd5a, entpd6; soluble calcium-activated nucleotidase 1: cant1b; ectonucleoside triphosphate diphosphohydrolase 4: entpd4; U8 snoRNA-decapping enzyme: zgc:103759.
- dAMP <=> dADP. ATP + dAMP <=> ADP + dADP (R01547, EC 2.7.4.3). Catalysed by adenylate kinase: ak2, ak8, ak5l, ak7a, ak1, ak5, 108269777, ak7b, ak4; adenylate kinase: ak6; adenylate/nucleoside-diphosphate kinase: 108257971.
- dAMP => Deoxyadenosine. dAMP + H2O <=> Deoxyadenosine + Orthophosphate (R02088, EC 3.1.3.5, 3.1.3.89). Catalysed by 5'-nucleotidase: nt5c1aa, nt5c1bb, nt5c2b, 108261693, nt5c2a, nt5c1ab, 108274303, nt5c2l1; 5'-deoxynucleotidase: hddc2; 5'-nucleotidase: nt5e.
- Deoxyadenosine => dAMP. ATP + Deoxyadenosine <=> ADP + dAMP (R02089, EC 2.7.1.76). Catalysed by deoxycitidine/deoxyadenosine/deoxyguanosine kinase: zgc:110540, dck.
- Deoxyadenosine => Deoxyinosine. Deoxyadenosine + H2O <=> Deoxyinosine + Ammonia (R02556, EC 3.5.4.4). Catalysed by adenosine deaminase CECR1: ada2a, ada2b.
- Deoxyadenosine <=> Adenine. Deoxyadenosine + Orthophosphate <=> Adenine + 2-Deoxy-D-ribose 1-phosphate (R02557, EC 2.4.2.1). Catalysed by purine-nucleoside phosphorylase: pnp4a, pnp6, pnp5a, pnp4b, 108280898.

The pathway described above: Nucleotide metabolism - Ictalurus punctatus (channel catfish)
KEGG pathway ipu01232
Class: Pathway map

[Modules complete in this genome]
- Adenine ribonucleotide biosynthesis, IMP => ADP,ATP (M00049)
- Guanine ribonucleotide biosynthesis, IMP => GDP,GTP (M00050)
- Pyrimidine ribonucleotide biosynthesis, UMP => UDP/UTP,CDP/CTP (M00052)
- Deoxyribonucleotide biosynthesis, ADP/GDP/CDP/UDP => dATP/dGTP/dCTP/dUTP (M00053)
- Pyrimidine deoxyribonucleotide biosynthesis, UDP => dTTP (M00938)
- Guanine ribonucleotide degradation, GMP => Urate (M00959)
- Adenine ribonucleotide degradation, AMP => Urate (M00958)
